Lactobacillus amylovorus CAG:719 (Tjmoutinho/Lactobacillus), a genome-scale metabolic model of Lactobacillus amylovorus CAG:719: subsystems with one or two reactions
The model file names no subsystems; reactions are grouped by the subsystem or pathway that their identifiers have in BiGG, VMH, KEGG or MetaCyc, so a group may be only a fragment of its pathway.

Limonene and pinene degradation
- H2O + NAD + trans-2-Methyl-5-isopropylhexa-2,5-dienal <=> NADH + 2 H+ + trans-2-Methyl-5-isopropylhexa-2,5-dienoic acid in the cytosol. trans-2-Methyl-5-isopropylhexa-2,5-dienal dehydrogenase (EC 1.2.1.-), encoded by 1263084_._3_._peg_._1681.
- H2O + NAD + cis-2-Methyl-5-isopropylhexa-2,5-dienal <=> NADH + 2 H+ + cis-2-Methyl-5-isopropylhexa-2,5-dienoic acid in the cytosol. cis-2-Methyl-5-isopropylhexa-2,5-dienal dehydrogenase (EC 1.2.1.-), encoded by 1263084_._3_._peg_._1681.

S-adenosyl-L-methionine cycle I
- S-Ribosylhomocysteine => Homocysteine + 4-5-dihydroxy-2-3-pentanedione in the cytosol. S-ribosylhomocysteine lyase (EC 4.4.1.21), encoded by 1263084_._3_._peg_._1240.

Methane metabolism
- ATP + D-fructose-6-phosphate <=> ADP + H+ + D-fructose-1,6-bisphosphate in the cytosol. ATP:D-fructose-6-phosphate 1-phosphotransferase (EC 2.7.1.11), encoded by 1263084_._3_._peg_._1869 or (1263084_._3_._peg_._1388 or 1263084_._3_._peg_._1619).
- D-fructose-1,6-bisphosphate <=> Glycerone-phosphate + Glyceraldehyde3-phosphate in the cytosol. D-fructose-1,6-bisphosphate D-glyceraldehyde-3-phosphate-lyase (glycerone-phosphate-forming) (EC 4.1.2.13), encoded by 1263084_._3_._peg_._1325.

(aminomethyl)phosphonate degradation
- H2O + PPi => 2 Phosphate + H+ in the cytosol. diphosphate phosphohydrolase (EC 3.6.1.1), encoded by 1263084_._3_._peg_._199.

beta-Alanine metabolism
- H2O + N-Acetyl-beta-alanine <=> Acetate + beta-Alanine in the cytosol. N-Acetyl-beta-alanine amidohydrolase (EC 3.5.1.21), encoded by 1263084_._3_._peg_._323.

Phosphonate and phosphinate metabolism
- CTP + Ciliatine <=> PPi + H+ + CMPciliatine in the cytosol. CTP:ethanolamine-phosphate cytidylyltransferase (EC 2.7.7.14), encoded by 1263084_._3_._peg_._1810.

pyruvate fermentation to opines
- H2O + NAD + beta-Alanopine <=> NADH + Pyruvate + H+ + beta-Alanine in the cytosol. N-(D-1-carboxyethyl)-beta-alanine:NAD+ oxidoreductase (beta-alanine-forming) (EC 1.5.1.26), encoded by 1263084_._3_._peg_._423.

Phenylalanine metabolism
- NAD + CoA + Acetaldehyde <=> NADH + Acetyl-CoA + H+ in the cytosol. acetaldehyde:NAD+ oxidoreductase (CoA-acetylating) (EC 1.2.1.10), encoded by 1263084_._3_._peg_._1092.
- L-Phenylalanine + H+ => CO2 + Phenethylamine in the cytosol. L-phenylalanine carboxy-lyase (phenylethylamine-forming) (EC 4.1.1.28, 4.1.1.53), encoded by 1263084_._3_._peg_._218.

Fatty Acid Degradation
- 2 Acetyl-CoA <=> CoA + Acetoacetyl-CoA in the cytosol. Acetyl-CoA:acetyl-CoA C-acetyltransferase (EC 2.3.1.9), encoded by 1263084_._3_._peg_._936 or 1263084_._3_._peg_._936.
- NAD + 1-Alcohol <=> NADH + H+ + RCHO in the cytosol. primary_alcohol:NAD+ oxidoreductase (EC 1.1.1.1, 1.1.1.71), encoded by 1263084_._3_._peg_._1092 or 1263084_._3_._peg_._1691.

L-proline biosynthesis II (from arginine)
- H2O + 2 H+ + Citrulline <=> CO2 + NH3 + Ornithine in the cytosol. L-Citrulline N5-carbamoyldihydrolase (EC 3.5.1.20), encoded by 1263084_._3_._peg_._225 or 1263084_._3_._peg_._426.

poly(ribitol phosphate) wall teichoic acid biosynthesis I (B. subtilis)
- UDP-N-acetyl-D-mannosamine + Undecaprenyl diphospho N-acetyl-glucosamine <=> UDP + N-Acetyl-beta-D-mannosaminyl-1,4-N-acetyl-D- glucosaminyldiphosphoundecaprenol in the cytosol. UDP-N-acetyl-D-mannosamine:N-acetyl-beta-D-glucosaminyldiphosphoundecaprenol beta-1,4-N-acetylmannosaminyltransferase (EC 2.4.1.187), encoded by 1263084_._3_._peg_._1029.

Steroid biosynthesis
- S-Adenosyl-L-methionine + Cycloartenol <=> S-Adenosyl-homocysteine + H+ + 24-Methylenecycloartanol in the cytosol. rxn07312 (EC 2.1.1.41), encoded by 1263084_._3_._peg_._424.
- S-Adenosyl-L-methionine + Zymosterol <=> S-Adenosyl-homocysteine + H+ + Fecosterol in the cytosol. S-Adenosyl-L-methionine:zymosterol C-methyltransferase (EC 2.1.1.41), encoded by 1263084_._3_._peg_._424.

fructan biosynthesis
- 2 Sucrose <=> D-Glucose + 1F-beta-D-Fructosylsucrose in the cytosol. sucrose:sucrose 1'-beta-D-fructosyltransferase (EC 2.4.1.99), encoded by 1263084_._3_._peg_._1027 or 1263084_._3_._peg_._1318.

glycerol degradation I
- Glycerol [cytosol] <=> Glycerol [extracellular]. glycerol transport in/out via diffusion reversible, encoded by 1263084_._3_._peg_._1.

citrate lyase activation
- ATP + Dephospho-CoA <=> Adenine + 2'-(5''-triphosphoribosyl)-3'-dephospho-CoA in the cytosol. ATP:3'-dephospho-CoA 5-triphosphoribosyltransferase (EC 2.4.2.52, 2.7.8.25), encoded by 1263084_._3_._peg_._1151.

Clavulanic acid biosynthesis
- L-Arginine + Glyceraldehyde3-phosphate <=> Phosphate + H+ + L-N2-(2-Carboxyethyl)arginine in the cytosol. rxn03762 (EC 2.5.1.66), encoded by 1263084_._3_._peg_._469.

Carbon fixation in photosynthetic organisms
- Sedoheptulose 1,7-bisphosphate <=> Glycerone-phosphate + D-Erythrose4-phosphate in the cytosol. Sedoheptulose 1,7-bisphosphate D-glyceraldehyde-3-phosphate-lyase (EC 4.1.2.-, 4.1.2.13), encoded by 1263084_._3_._peg_._1325.
- Phosphate + D-fructose-6-phosphate => H2O + Acetylphosphate + D-Erythrose4-phosphate in the cytosol. D-fructose-6-phosphate D-erythrose-4-phosphate-lyase (adding phosphate; acetyl-phosphate-forming) (EC 4.1.2.22), encoded by 1263084_._3_._peg_._958.

Synthesis and degradation of ketone bodies
- H2O + Acetyl-CoA + Acetoacetyl-CoA => CoA + H+ + HMG-CoA in the cytosol. acetyl-CoA:acetoacetyl-CoA C-acetyltransferase (thioester-hydrolysing, carboxymethyl-forming) (EC 2.3.3.10, 4.1.3.5), encoded by 1263084_._3_._peg_._934.

Ether lipid metabolism
- CMP + 2 H+ + Plasmenylethanolamine <=> CDPethanolamine + 1-Alkenyl-2-acylglycerol in the cytosol. rxn07261 (EC 2.7.8.1), encoded by 1263084_._3_._peg_._1626.
- CDPethanolamine + 1-Alkyl-2-acylglycerol <=> CMP + 2 H+ + 1-Alkyl-2-acylglycerophosphoethanolamine in the cytosol. CDPethanolamine:1-alkyl-2-acylglycerol ethanolaminephosphotransferase (EC 2.7.8.1), encoded by 1263084_._3_._peg_._1626.

succinoglycan biosynthesis
- UDP-galactose + Undecaprenylphosphate <=> UMP + alpha-D-Galactosyl-diphosphoundecaprenol in the cytosol. UDP galactose:undecaprenyl-phosphate galactose phosphotransferase (EC 2.7.8.6), encoded by 1263084_._3_._peg_._1162 or 1263084_._3_._peg_._1254.

Polycyclic aromatic hydrocarbon degradation
- H2O + NAD + 1-Hydroxy-2-naphthaldehyde <=> NADH + 2 H+ + 1-Hydroxy-2-naphthoate in the cytosol. rxn03921 (EC 1.2.1.-), encoded by 1263084_._3_._peg_._1681.
- H2O + NAD + o-Formylbenzoic acid <=> NADH + 2 H+ + Phthalate in the cytosol. 2-formylbenzoate:NAD+ oxidoreductase (EC 1.2.1.78), encoded by 1263084_._3_._peg_._1681.

Lysine degradation
- 2-Oxo-6-aminocaproate => H2O + H+ + delta1-Piperideine-2-carboxylate in the cytosol. 6-Amino-2-oxohexanoate cyclation, no gene assigned.

Flavone and flavonol biosynthesis
- S-Adenosyl-L-methionine + Apigenin <=> S-Adenosyl-homocysteine + H+ + Acacetin in the cytosol. S-Adenosyl-L-methionine:5,7,4'-trihydroxyflavone 4'-O-methyltransferase (EC 2.1.1.75), encoded by 1263084_._3_._peg_._594.

Butanoate metabolism
- ACTN <=> (S)-Acetoin in the cytosol. (R)-Acetoin racemase (EC 5.1.2.4), encoded by 1263084_._3_._peg_._795.

Streptomycin biosynthesis
- ATP + Streptomycin <=> ADP + Streptomycin 6-phosphate in the cytosol. ATP:streptomycin 6-phosphotransferase (EC 2.7.1.72), encoded by 1263084_._3_._peg_._1388 or 1263084_._3_._peg_._1619.

rubber biosynthesis
- Isopentenyldiphosphate + Farnesyldiphosphate => PPi + H+ + trans,trans,cis-Geranylgeranyl diphosphate in the cytosol. Farnesyl diphosphate:Isopentenyl diphosphate farnesyl cistransferase (EC 2.5.1.-), encoded by 1263084_._3_._peg_._601.

Nitrogen metabolism
- H2O + NADP + Nitrite <=> NADPH + H+ + Nitrate in the cytosol. nitrite:NADP+ oxidoreductase (EC 1.7.1.2, 1.7.1.3), encoded by 1263084_._3_._peg_._1734.

sophoraflavanone G biosynthesis
- DMAPP + Leachianone G <=> PPi + H+ + Sophoraflavanone G in the cytosol. dimethylallyl-diphosphate:leachianone-G 2''-dimethylallyltransferase (EC 2.5.1.71), encoded by 1263084_._3_._peg_._1782.

heterolactic fermentation
- NAD + 6-Phospho-D-gluconate <=> NADH + CO2 + D-Ribulose5-phosphate in the cytosol. rxn11040 (EC 1.1.1.343, 1.1.1.44), encoded by 1263084_._3_._peg_._1407.

ATP biosynthesis
- ADP [cytosol] + Phosphate [cytosol] + 4 H+ [extracellular] <=> H2O [cytosol] + ATP [cytosol] + 3 H+ [cytosol]. F(1)-ATPase (EC 3.6.3.14, 7.1.2.2), encoded by 1263084_._3_._peg_._1143 and 1263084_._3_._peg_._1144 and 1263084_._3_._peg_._1145 and 1263084_._3_._peg_._1146 and 1263084_._3_._peg_._1147.

D-Alanine metabolism
- L-Alanine <=> D-Alanine in the cytosol. alanine racemase (EC 5.1.1.1), encoded by 1263084_._3_._peg_._493 or 1263084_._3_._peg_._562.
- ATP + 2 D-Alanine => ADP + Phosphate + H+ + Ala-Ala in the cytosol. D-AlanineD-Alanine ligase (ADP-forming) (EC 6.3.2.4), no gene assigned.

Citrate cycle (TCA cycle)
- L-Malate <=> H2O + Fumarate in the cytosol. (S)-malate hydro-lyase (fumarate-forming) (EC 4.2.1.2), encoded by 1263084_._3_._peg_._416.

Lipopolysaccharide biosynthesis
- CTP + KDO => PPi + H+ + CMP-KDO in the cytosol. CTP:3-deoxy-D-manno-octulosonate cytidylyltransferase (EC 2.7.7.38), encoded by 1263084_._3_._peg_._602.

superpathway of methylglyoxal degradation
- D-Lactate + Ubiquinone-8 => Pyruvate + Ubiquinol-8 in the cytosol. D-lactate dehydrogenase (EC 1.1.-.-, 1.1.2.4, 1.1.5.-), encoded by 1263084_._3_._peg_._1468.

aerobic respiration I (cytochrome c)
- NADH + H+ + Ubiquinone-8 => NAD + Ubiquinol-8 in the cytosol. dihydronicotinamide adenine dinucleotide-coenzyme Q reductase (EC 1.6.5.2, 1.6.5.3, 1.6.5.9), encoded by 1263084_._3_._peg_._1507 or 1263084_._3_._peg_._267.

dibenzothiophene desulfurization
- H2O + 2'-Hydroxybiphenyl-2-sulfinate <=> Sulfite + 2-Biphenylol in the cytosol. 2'-hydroxybiphenyl-2-sulfinate sulfohydrolase (EC 3.13.1.3), encoded by 1263084_._3_._peg_._1751.

lactose degradation II
- H2O + 3-Ketolactose <=> beta-D-Glucose + 3-Keto-beta-D-galactose in the cytosol. 3-Ketolactose galactohydrolase (EC 3.2.1.23), encoded by 1263084_._3_._peg_._1506.

Carotenoid biosynthesis
- Violaxanthin <=> Neoxanthin in the cytosol. violaxanthin-neoxanthin isomerase (epoxide-opening) (EC 5.3.99.9), encoded by 1263084_._3_._peg_._130 or 1263084_._3_._peg_._1839.
- 9'-cis-Neoxanthin <=> 9-cis-Violaxanthin in the cytosol. violaxanthin-neoxanthin isomerase (epoxide-opening) (EC 5.3.99.9), encoded by 1263084_._3_._peg_._130 or 1263084_._3_._peg_._1839.

Cyanoamino acid metabolism
- (Z)-Phenylacetaldehyde oxime <=> H2O + Benzyl cyanide in the cytosol. (Z)-phenylacetaldehyde-oxime hydro-lyase (EC 4.99.1.7), encoded by 1263084_._3_._peg_._493.

Metabolism of xenobiotics by cytochrome P450
- NADH + H+ + Chloral hydrate <=> H2O + NAD + Trichloroethanol in the cytosol. Trichloroethanol:NAD+ oxidoreductase (EC 1.1.1.1), encoded by 1263084_._3_._peg_._1092 or 1263084_._3_._peg_._1691.

Glycerolipid metabolism
- ATP + Glycerol <=> ADP + H+ + Glycerol-3-phosphate in the cytosol. ATP:glycerol 3-phosphotransferase (EC 2.7.1.30), encoded by 1263084_._3_._peg_._1747.
- NAD + Glycerol <=> NADH + H+ + D-Glyceraldehyde in the cytosol. Glycerol:NAD+ oxidoreductase (EC 1.1.1.-, 1.1.1.1, 1.1.1.21), encoded by 1263084_._3_._peg_._1092 or 1263084_._3_._peg_._1691.

Ascorbate and aldarate metabolism
- Phosphate + H+ + GDP-L-galactose <=> GDP + L-Galactose 1-phosphate in the cytosol. rxn07493 (EC 2.7.7.-, 2.7.7.69), encoded by 1263084_._3_._peg_._1885.

Glycosphingolipid biosynthesis - ganglio series
- CMP-N-acetylneuraminate + GM3 <=> CMP + H+ + GD3 in the cytosol. CMP-N-acetylneuraminate:alpha-N-acetylneuraminyl-2,3-beta-D-galactoside alpha-2,8-N-acetylneuraminyltransferase (EC 2.4.99.8), encoded by 1263084_._3_._peg_._809.
- H2O + GM1 <=> Galactose + GM2 in the cytosol. D-Galactosyl-N-acetyl-D-galactosaminyl-(N-acetylneuraminyl)-D- galactosyl-D-glucosylceramide galactohydrolase (EC 3.2.1.23), encoded by 1263084_._3_._peg_._1506.

L-methionine salvage from L-homocysteine
- Homocysteine + S-Methyl-L-methionine <=> 2 L-Methionine + H+ in the cytosol. S-methylmethionine homocysteine transmethylase (EC 2.1.1.10), encoded by 1263084_._3_._peg_._286.

vicianin bioactivation
- Mandelonitrile + Vicianose <=> H2O + (R)-Vicianin in the cytosol. rxn02604 (EC 3.2.1.119), encoded by 1263084_._3_._peg_._1605.

L-lysine biosynthesis V
- NADPH + H+ + N2-Acetyl-L-aminoadipyl-delta-phosphate => NADP + Phosphate + N2-Acetyl-L-aminoadipate semialdehyde in the cytosol. rxn04658 (EC 1.2.1.-), encoded by 1263084_._3_._peg_._1681.

Drug metabolism - other enzymes
- PRPP + 5-FU <=> PPi + 5-Fluorouridine monophosphate in the cytosol. 5-fluorouridine monophosphate:diphosphate phospho-alpha-D-ribosyl-transferase (EC 2.4.2.10), encoded by 1263084_._3_._peg_._543.
- H2O + H+ + 5'-Deoxy-5-fluorocytidine <=> NH3 + Doxifluridine in the cytosol. 5'-deoxy-5-fluorocytidine aminohydrolase (EC 3.5.4.5), encoded by 1263084_._3_._peg_._812.

C5-Branched dibasic acid metabolism
- CO2 + 2-Oxobutyrate <=> H+ + Methyloxaloacetate in the cytosol. methyloxaloacetate carboxy-lyase (2-oxobutanoate-forming) (EC 4.1.1.3), encoded by 1263084_._3_._peg_._709.

sedoheptulose bisphosphate bypass
- ATP + Sedoheptulose7-phosphate <=> ADP + H+ + Sedoheptulose 1,7-bisphosphate in the cytosol. ATP:Sedoheptulose 7-phosphate 1-phosphotransferase (EC 2.7.1.11), encoded by 1263084_._3_._peg_._1869 or (1263084_._3_._peg_._1388 or 1263084_._3_._peg_._1619).

pentose phosphate pathway (oxidative branch) I
- NADP + D-glucose-6-phosphate <=> NADPH + H+ + 6-phospho-D-glucono-1-5-lactone in the cytosol. D-glucose-6-phosphate:NADP+ 1-oxidoreductase (EC 1.1.1.363, 1.1.1.49), encoded by 1263084_._3_._peg_._58.

Folate biosynthesis
- ATP + L-Glutamate + Dihydropteroate => ADP + Phosphate + H+ + Dihydrofolate in the cytosol. 7,8-dihydropteroate:L-glutamate ligase (ADP-forming) (EC 6.3.2.12, 6.3.2.17), encoded by 1263084_._3_._peg_._190 and 1263084_._3_._peg_._190.
- ATP + L-Glutamate + Tetrahydrofolate => ADP + Phosphate + H+ + THF-L-glutamate in the cytosol. Tetrahydrofolate:L-glutamate gamma-ligase (ADP-forming) (EC 6.3.2.17), encoded by 1263084_._3_._peg_._190 and 1263084_._3_._peg_._190.

2'-deoxymugineic acid phytosiderophore biosynthesis
- 3 S-Adenosyl-L-methionine <=> 4 H+ + 3 5-Methylthioadenosine + Nicotianamine in the cytosol. S-adenosyl-L-methionine:S-adenosyl-L-methionine 3-amino-3-carboxypropyltransferase (EC 2.5.1.43), encoded by 1263084_._3_._peg_._627.

superpathway of pentose and pentitol degradation
- D-Arabinonate <=> H2O + 2-Dehydro-3-deoxy-D-xylonate in the cytosol. D-Arabinonate hydro-lyase (EC 4.2.1.5), encoded by 1263084_._3_._peg_._912 or 1263084_._3_._peg_._996.

Fatty acid biosynthesis
- ocdca + ACP => H2O + Octadecanoyl-ACP in the cytosol. fatty-acyl-ACP hydrolase (EC 3.1.2.14), no gene assigned.
- CoA + CO2 + Acetoacetyl-ACP => Acetyl-CoA + Malonyl-acyl-carrierprotein- in the cytosol. FabH (EC 2.3.1.180), no gene assigned.

L-isoleucine degradation I
- NAD + CoA + 3MOP => NADH + CO2 + 2-Methylbutyryl-CoA in the cytosol. (S)-3-methyl-2-oxopentanoate:NAD+ 2-oxidoreductase (CoA-methylbutanoylating) (EC 1.2.1.-, 1.2.1.25), no gene assigned.

L-leucine degradation I
- NAD + CoA + 4MOP => NADH + CO2 + Isovaleryl-CoA in the cytosol. 4-methyl-2-oxopentanoate:NAD+ oxidoreductase (CoA-mehtylpropanoylating) (EC 1.2.1.25), no gene assigned.

enterobacterial common antigen biosynthesis
- UDP-N-acetylglucosamine + Undecaprenylphosphate => UMP + Undecaprenyl diphospho N-acetyl-glucosamine in the cytosol. UDP-N-acetyl-D-glucosamine:undecaprenyl-phosphate N-acetyl-D-glucosamine phosphotransferase (EC 2.7.8.33), no gene assigned.

superpathway of chorismate metabolism
- 1-4-Dihydroxy-2-naphthoate + Farnesylfarnesylgeraniol => CO2 + PPi + 2-Demethylmenaquinol 8 in the cytosol. 1,4-dihydroxy-2-naphthoate octaprenyltransferase (EC 2.5.1.74), no gene assigned.